One subsystem of BiGGr 562_17622, a genome-scale metabolic model of Escherichia coli (genome 562.17622): 29 reactions and 10 genes.
The model file names no subsystems; reactions are grouped by the subsystem or pathway that their identifiers have in BiGG, VMH, KEGG or MetaCyc, so a group may be only a fragment of its pathway.

1. 3-cis-2-trans-enoyl-CoA isomerase, EC 5.3.3.8
   oleoyl-CoA(4-) ⇌ trans-2-octadecenoyl-CoA(4-)  (cytosol)
   Genes: EPDCJKAB_04584

2. 3-hydroxyacyl-CoA dehydratase (3-hydroxyoctadecanoyl-CoA), EC 4.2.1.134, 4.2.1.17
   (3S)-3-hydroxyoctadecanoyl-CoA(4-) ⇌ H2O + trans-2-octadecenoyl-CoA(4-)  (cytosol)
   Genes: EPDCJKAB_01440 or EPDCJKAB_04584
   Rhea 78603

3. 3-cis-2-trans-enoyl-CoA isomerase, EC 5.3.3.8
   (9Z)-myristoleoyl-CoA(4-) ⇌ trans-tetradec-2-enoyl-CoA(4-)  (cytosol)
   Genes: EPDCJKAB_04584

4. 3-hydroxyacyl-CoA dehydratase (3-hydroxytetradecanoyl-CoA), EC 4.2.1.17, 4.2.1.74
   (S)-3-hydroxytetradecanoyl-CoA(4-) ⇌ H2O + trans-tetradec-2-enoyl-CoA(4-)  (cytosol)
   Genes: EPDCJKAB_01440 or EPDCJKAB_04584
   Rhea 31171

5. 3-cis-2-trans-enoyl-CoA isomerase, EC 5.3.3.8
   palmitoleoyl-CoA(4-) ⇌ (E)-hexadec-2-enoyl-CoA(4-)  (cytosol)
   Genes: EPDCJKAB_04584
   Rhea 28771

6. 3-hydroxyacyl-CoA dehydratase (3-hydroxyhexadecanoyl-CoA), EC 4.2.1.17, 4.2.1.74
   (S)-3-hydroxypalmitoyl-CoA(4-) ⇌ H2O + (E)-hexadec-2-enoyl-CoA(4-)  (cytosol)
   Genes: EPDCJKAB_01440 or EPDCJKAB_04584
   Rhea 31163

7. 3-hydroxyacyl-CoA dehydratase (3-hydroxydecanoyl-CoA), EC 4.2.1.17, 4.2.1.74
   (S)-3-hydroxydecanoyl-CoA(4-) ⇌ trans-dec-2-enoyl-CoA(4-) + H2O  (cytosol)
   Genes: EPDCJKAB_01440 or EPDCJKAB_04584
   Rhea 31191

8. acetyl-CoA carboxylase, EC 6.4.1.2
   acetyl-CoA(4-) + ATP(4-) + hydrogencarbonate → ADP(3-) + hydron + malonyl-CoA(5-) + phosphate  (cytosol)
   Genes: EPDCJKAB_01464 and EPDCJKAB_00474 and EPDCJKAB_00473 and EPDCJKAB_03723
   Rhea 11308

9. 3-hydroxyacyl-CoA dehydrogenase (3-oxotetradecanoyl-CoA), EC 1.1.1.211, 1.1.1.35
   3-oxotetradecanoyl-CoA(4-) + hydron + NADH(2-) ⇌ (S)-3-hydroxytetradecanoyl-CoA(4-) + NAD(1-)  (cytosol)
   Genes: EPDCJKAB_04584 or EPDCJKAB_01440
   Rhea 31167

10. 3-hydroxyacyl-CoA dehydrogenase (3-oxodecanoyl-CoA), EC 1.1.1.211, 1.1.1.35
   3-oxodecanoyl-CoA(4-) + hydron + NADH(2-) ⇌ (S)-3-hydroxydecanoyl-CoA(4-) + NAD(1-)  (cytosol)
   Genes: EPDCJKAB_04584 or EPDCJKAB_01440
   Rhea 31187

11. 3-hydroxyacyl-CoA dehydrogenase (3-oxododecanoyl-CoA), EC 1.1.1.211, 1.1.1.35
   3-oxolauroyl-CoA(4-) + hydron + NADH(2-) ⇌ (S)-3-hydroxylauroyl-CoA(4-) + NAD(1-)  (cytosol)
   Genes: EPDCJKAB_04584 or EPDCJKAB_01440
   Rhea 31179

12. 3-hydroxyacyl-CoA dehydratase (3-hydroxydodecanoyl-CoA), EC 4.2.1.17, 4.2.1.74
   (S)-3-hydroxylauroyl-CoA(4-) ⇌ trans-dodec-2-enoyl-CoA(4-) + H2O  (cytosol)
   Genes: EPDCJKAB_01440 or EPDCJKAB_04584
   Rhea 31075

13. 3-hydroxyacyl-CoA dehydrogenase (3-oxohexadecanoyl-CoA), EC 1.1.1.211, 1.1.1.35
   3-oxopalmitoyl-CoA(4-) + hydron + NADH(2-) ⇌ (S)-3-hydroxypalmitoyl-CoA(4-) + NAD(1-)  (cytosol)
   Genes: EPDCJKAB_01440 or EPDCJKAB_04584
   Rhea 31159

14. 3-hydroxyacyl-CoA dehydrogenase (acetoacetyl-CoA), EC 1.1.1.35
   acetoacetyl-CoA(4-) + hydron + NADH(2-) ⇌ (S)-3-hydroxybutanoyl-CoA(4-) + NAD(1-)  (cytosol)
   Genes: EPDCJKAB_04584 or EPDCJKAB_01440
   Rhea 30799

15. 3-hydroxyacyl-CoA dehydratase (3-hydroxybutanoyl-CoA), EC 4.2.1.150, 4.2.1.17, 4.2.1.55
   (S)-3-hydroxybutanoyl-CoA(4-) ⇌ crotonoyl-CoA(4-) + H2O  (cytosol)
   Genes: EPDCJKAB_01440 or EPDCJKAB_04584
   Rhea 26558

16. 3-hydroxyacyl-CoA dehydrogenase (3-oxohexanoyl-CoA), EC 1.1.1.211, 1.1.1.35
   3-oxohexanoyl-CoA(4-) + hydron + NADH(2-) ⇌ (S)-3-hydroxyhexanoyl-CoA(4-) + NAD(1-)  (cytosol)
   Genes: EPDCJKAB_04584 or EPDCJKAB_01440
   Rhea 31143

17. 3-hydroxyacyl-CoA dehydratase (3-hydroxyhexanoyl-CoA), EC 4.2.1.17, 4.2.1.74
   (S)-3-hydroxyhexanoyl-CoA(4-) ⇌ H2O + trans-hex-2-enoyl-CoA(4-)  (cytosol)
   Genes: EPDCJKAB_01440 or EPDCJKAB_04584
   Rhea 30547

18. 3-hydroxyacyl-CoA dehydrogenase (3-oxooctanoyl-CoA), EC 1.1.1.211, 1.1.1.35
   3-oxooctanoyl-CoA(4-) + hydron + NADH(2-) ⇌ (S)-3-hydroxyoctanoyl-CoA(4-) + NAD(1-)  (cytosol)
   Genes: EPDCJKAB_04584 or EPDCJKAB_01440
   Rhea 31195

19. 3-hydroxyacyl-CoA dehydratase (3-hydroxyoctanoyl-CoA), EC 4.2.1.17, 4.2.1.74
   (S)-3-hydroxyoctanoyl-CoA(4-) ⇌ H2O + trans-oct-2-enoyl-CoA(4-)  (cytosol)
   Genes: EPDCJKAB_01440 or EPDCJKAB_04584
   Rhea 31199

20. 3-hydroxyacyl-CoA dehydrogenase (3-oxooctadecanoyl-CoA), peroxisomal, EC 1.1.1.35
   3-oxooctadecanoyl-CoA(4-) + hydron + NADH(2-) ⇌ (3S)-3-hydroxyoctadecanoyl-CoA(4-) + NAD(1-)  (cytosol)
   Genes: EPDCJKAB_04584 or EPDCJKAB_01440
   Rhea 78739

21. acetyl-CoA C-acyltransferase (tetradecanoyl-CoA) (r)
   acetyl-CoA(4-) + myristoyl-CoA(4-) ⇌ 3-oxopalmitoyl-CoA(4-) + coenzyme A(4-)  (cytosol)
   Genes: EPDCJKAB_01439 or EPDCJKAB_04585
   Rhea 18161

22. acetyl-CoA C-acyltransferase (butanoyl-CoA) (r), EC 2.3.1.16, 2.3.1.9
   acetyl-CoA(4-) + butyryl-CoA(4-) ⇌ 3-oxohexanoyl-CoA(4-) + coenzyme A(4-)  (cytosol)
   Genes: EPDCJKAB_01439 or EPDCJKAB_04585
   Rhea 31111

23. acetyl-CoA C-acyltransferase (hexanoyl-CoA) (r), EC 2.3.1.9
   acetyl-CoA(4-) + hexanoyl-CoA(4-) ⇌ 3-oxooctanoyl-CoA(4-) + coenzyme A(4-)  (cytosol)
   Genes: EPDCJKAB_01439 or EPDCJKAB_04585
   Rhea 31203

24. acetyl-CoA C-acyltransferase (octanoyl-CoA) (r), EC 2.3.1.16, 2.3.1.9
   acetyl-CoA(4-) + octanoyl-CoA(4-) ⇌ 3-oxodecanoyl-CoA(4-) + coenzyme A(4-)  (cytosol)
   Genes: EPDCJKAB_01439 or EPDCJKAB_04585
   Rhea 31087

25. acetyl-CoA C-acyltransferase (decanoyl-CoA) (r), EC 2.3.1.9
   acetyl-CoA(4-) + decanoyl-CoA(4-) ⇌ 3-oxolauroyl-CoA(4-) + coenzyme A(4-)  (cytosol)
   Genes: EPDCJKAB_04585 or EPDCJKAB_01439
   Rhea 31183

26. acetyl-CoA C-acyltransferase (dodecanoyl-CoA) (r)
   acetyl-CoA(4-) + lauroyl-CoA(4-) ⇌ 3-oxotetradecanoyl-CoA(4-) + coenzyme A(4-)  (cytosol)
   Genes: EPDCJKAB_01439 or EPDCJKAB_04585
   Rhea 31091

27. acetyl-CoA C-acetyltransferase, EC 2.3.1.9
   2 acetyl-CoA(4-) ⇌ acetoacetyl-CoA(4-) + coenzyme A(4-)  (cytosol)
   Genes: EPDCJKAB_01552 or EPDCJKAB_01439 or EPDCJKAB_04585
   Rhea 21036

28. acetyl-CoA acyltransferase (hexadecanoyl-CoA), (r)
   3-oxooctadecanoyl-CoA(4-) + coenzyme A(4-) ⇌ acetyl-CoA(4-) + palmitoyl-CoA(4-)  (cytosol)
   Genes: EPDCJKAB_01439 or EPDCJKAB_04585
   Rhea 35279

29. acetyl-CoA:oxalate CoA-transferase
   acetyl-CoA(4-) + oxalate(2-) ⇌ acetate + oxalyl-CoA(5-)  (cytosol)
   Genes: EPDCJKAB_01415
   Rhea 37883

Genes: EPDCJKAB_01440, EPDCJKAB_04584, EPDCJKAB_01464, EPDCJKAB_00474, EPDCJKAB_00473, EPDCJKAB_03723, EPDCJKAB_01439, EPDCJKAB_04585, EPDCJKAB_01552, EPDCJKAB_01415

Subsystem: Membrane Lipid Metabolism